Exchange and demand reactions in Fusobacterium periodonticum ATCC 33693
Subsystem of 546275.3 (emmamglass/ProbioticsAndWomensHealth), a genome-scale metabolic model of Fusobacterium periodonticum ATCC 33693. It holds 52 reactions.

Boundary reactions, extracellular, both ways: D-Fructose; Co2+; K+; Nicotinamide; Adenosine; L-Valine; Citrulline; Citrate; L-Proline; L-Methionine; Oxaloacetate; Deoxyadenosine; BIOT; Oxalate; Folate; L-Histidine; L-Glutamate; Cl-; Fe2+; Pyridoxol; L-Cysteine; PAN; L-Leucine; Deoxycytidine; Ca2+; Tetrathionate; Na+; Riboflavin; L-Tyrosine; Mn2+; L-Tryptophan; L-Phenylalanine; Phosphate; Mg; Thiamin; H+; Sulfite; H2O; Glucose-1-phosphate; methymenaquinol 7; L-Alanine; L-Arginine; L-Asparagine; L-Aspartate; L-Glutamine; Glycine; L-Isoleucine; L-Lysine; L-Serine; L-Threonine; D-Glucose.
Boundary reactions, cytosol, leaves the system: Biomass.